Pathway: Nucleotide metabolism - Vigna angularis (adzuki bean)
KEGG pathway var01232
Organism: Vigna angularis (adzuki bean) (Eukaryotes > Plants > Eudicots > Pea family)
Derived from the reference map by orthology, which does not show that the pathway is active here.
Class: Pathway map

Deoxyribonucleotide biosynthesis, ADP/GDP/CDP/UDP => dATP/dGTP/dCTP/dUTP (module M00053, complete in this genome)
1. ADP => dADP. dADP + Thioredoxin disulfide + H2O <=> Thioredoxin + ADP (R02017, EC 1.17.4.1). Catalysed by ribonucleoside-diphosphate reductase subunit M1: 108323826, 108348006; ribonucleoside-diphosphate reductase subunit M2: 108327962, 108329318, 108334791.
2. dADP <=> dATP. ATP + dADP <=> ADP + dATP (R01137, EC 2.7.4.6). Catalysed by nucleoside-diphosphate kinase: 108322936, 108322959, 108346214.
3. New starting compound: GDP => dGDP. dGDP + Thioredoxin disulfide + H2O <=> GDP + Thioredoxin (R02019, EC 1.17.4.1). Catalysed by ribonucleoside-diphosphate reductase subunit M1: 108323826, 108348006; ribonucleoside-diphosphate reductase subunit M2: 108327962, 108329318, 108334791.
4. dGDP <=> dGTP. ATP + dGDP <=> ADP + dGTP (R01857, EC 2.7.4.6). Catalysed by nucleoside-diphosphate kinase: 108322936, 108322959, 108346214.
5. New starting compound: CDP => dCDP. dCDP + Thioredoxin disulfide + H2O <=> Thioredoxin + CDP (R02024, EC 1.17.4.1). Catalysed by ribonucleoside-diphosphate reductase subunit M1: 108323826, 108348006; ribonucleoside-diphosphate reductase subunit M2: 108327962, 108329318, 108334791.
6. dCDP <=> dCTP. ATP + dCDP <=> ADP + dCTP (R02326, EC 2.7.4.6). Catalysed by nucleoside-diphosphate kinase: 108322936, 108322959, 108346214.
7. New starting compound: UDP <=> dUDP. dUDP + Thioredoxin disulfide + H2O <=> Thioredoxin + UDP (R02018, EC 1.17.4.1). Catalysed by ribonucleoside-diphosphate reductase subunit M1: 108323826, 108348006; ribonucleoside-diphosphate reductase subunit M2: 108327962, 108329318, 108334791.
8. dUDP <=> dUTP. ATP + dUDP <=> ADP + dUTP (R02331, EC 2.7.4.6). Catalysed by nucleoside-diphosphate kinase: 108322936, 108322959, 108346214.

Pyrimidine deoxyribonucleotide biosynthesis, UDP => dTTP (module M00938, complete in this genome)
1. UDP <=> dUDP. Reaction R02018 (108323826, 108348006, 108327962, 108329318, 108334791), as in step 7 of module M00053.
2. dUDP <=> dUTP. Reaction R02331 (108322936, 108322959, 108346214), as in step 8 of module M00053.
3. dUTP => dUMP. dUTP + H2O <=> dUMP + Diphosphate (R02100, EC 3.6.1.23). Catalysed by dUTP diphosphatase: 108338134.
4. dUMP => dTMP. dUMP + 5,10-Methylenetetrahydrofolate <=> Dihydrofolate + dTMP (R02101, EC 2.1.1.45). Catalysed by dihydrofolate reductase / thymidylate synthase: 108324425, 108331800, 108338839.
5. dTMP => dTDP. ATP + dTMP <=> ADP + dTDP (R02094, EC 2.7.4.9). Catalysed by dTMP kinase: 108333161.
6. dTDP <=> dTTP. ATP + dTDP <=> ADP + dTTP (R02093, EC 2.7.4.6). Catalysed by nucleoside-diphosphate kinase: 108322936, 108322959, 108346214.

Guanine ribonucleotide biosynthesis, IMP => GDP,GTP (module M00050, complete in this genome)
1. IMP => Xanthosine 5'-phosphate. IMP + NAD+ + H2O <=> Xanthosine 5'-phosphate + NADH + H+ (R01130, EC 1.1.1.205). Catalysed by IMP dehydrogenase: 108334169.
2. Xanthosine 5'-phosphate => GMP. ATP + Xanthosine 5'-phosphate + Ammonia <=> AMP + Diphosphate + GMP (R01230, EC 6.3.5.2). Catalysed by GMP synthase (glutamine-hydrolysing): 108346256. Alternatively: ATP + Xanthosine 5'-phosphate + L-Glutamine + H2O <=> AMP + Diphosphate + GMP + L-Glutamate (R01231, EC 6.3.5.2). Catalysed by GMP synthase (glutamine-hydrolysing): 108346256.
3. GMP <=> GDP. ATP + GMP <=> ADP + GDP (R00332, EC 2.7.4.8). Catalysed by guanylate kinase: 108324113, 108329405, 108342779.
4. GDP <=> GTP. ATP + GDP <=> ADP + GTP (R00330, EC 2.7.4.6). Catalysed by nucleoside-diphosphate kinase: 108322936, 108322959, 108346214.

Pyrimidine ribonucleotide biosynthesis, UMP => UDP/UTP,CDP/CTP (module M00052, complete in this genome)
1. UMP <=> UDP. ATP + UMP <=> ADP + UDP (R00158, EC 2.7.4.14, 2.7.4.22). Catalysed by uridylate kinase: 108332406; UMP-CMP kinase: 108340271, 108346253.
2. UDP <=> UTP. ATP + UDP <=> ADP + UTP (R00156, EC 2.7.4.6). Catalysed by nucleoside-diphosphate kinase: 108322936, 108322959, 108346214.
3. UTP => CTP. ATP + UTP + Ammonia <=> ADP + Orthophosphate + CTP (R00571, EC 6.3.4.2). Catalysed by CTP synthase: 108326224, 108331748, 108334376, 108340714. Alternatively: ATP + UTP + L-Glutamine + H2O <=> ADP + Orthophosphate + CTP + L-Glutamate (R00573, EC 6.3.4.2). Catalysed by CTP synthase: 108326224, 108331748, 108334376, 108340714.
4. CTP <=> CDP. ATP + CDP <=> ADP + CTP (R00570, EC 2.7.4.6). Catalysed by nucleoside-diphosphate kinase: 108322936, 108322959, 108346214.

Adenine ribonucleotide biosynthesis, IMP => ADP,ATP (module M00049, complete in this genome)
1. IMP => N6-(1,2-Dicarboxyethyl)-AMP. GTP + IMP + L-Aspartate <=> GDP + Orthophosphate + N6-(1,2-Dicarboxyethyl)-AMP (R01135, EC 6.3.4.4). Catalysed by adenylosuccinate synthase: 108320767, 108329758, 108343683, 128195387.
2. N6-(1,2-Dicarboxyethyl)-AMP => AMP. N6-(1,2-Dicarboxyethyl)-AMP <=> Fumarate + AMP (R01083, EC 4.3.2.2). Catalysed by adenylosuccinate lyase: 108338588.
3. AMP <=> ADP. ATP + AMP <=> 2 ADP (R00127, EC 2.7.4.3). Catalysed by adenylate kinase: 108320218, 108323880, 108327754, 108327975, 108331653, 108339596; adenylate kinase: 108332476, 108333583.
4. ADP <=> ATP. ATP + NDP <=> ADP + Nucleoside triphosphate (R00331, EC 2.7.4.6). Catalysed by nucleoside-diphosphate kinase: 108322936, 108322959, 108346214.

Adenine ribonucleotide degradation, AMP => Urate (module M00958, partly present)
1. AMP => IMP. AMP + H2O <=> IMP + Ammonia (R00181, EC 3.5.4.6). Catalysed by AMP deaminase: 108321455, 108347416.
2. IMP => Inosine. IMP + H2O <=> Inosine + Orthophosphate (R01126, EC 3.1.3.5). Catalysed by 5'/3'-nucleotidase: 108320794, 108323318, 108331114, 108333090.
3. From the substrate of step 1: AMP => Adenosine. AMP + H2O <=> Adenosine + Orthophosphate (R00183, EC 3.1.3.5). Catalysed by 5'/3'-nucleotidase: 108320794, 108323318, 108331114, 108333090.
4. Adenosine => Inosine. Reaction R01560. No gene is listed for this step.
5. Inosine <=> Hypoxanthine. Reaction R01863. No gene is listed for this step.
6. Hypoxanthine => Xanthine. Hypoxanthine + NAD+ + H2O <=> Xanthine + NADH + H+ (R01768, EC 1.17.1.4). Catalysed by xanthine dehydrogenase/oxidase: 108333356. Alternatively: Hypoxanthine + Oxygen + H2O <=> Xanthine + Hydrogen peroxide (R01769, EC 1.17.3.2). Catalysed by xanthine dehydrogenase/oxidase: 108333356.
7. Xanthine => Urate. Xanthine + NAD+ + H2O <=> Urate + NADH + H+ (R02103, EC 1.17.1.4). Catalysed by xanthine dehydrogenase/oxidase: 108333356. Alternatively: Xanthine + H2O + Oxygen <=> Urate + Hydrogen peroxide (R02107, EC 1.17.3.2). Catalysed by xanthine dehydrogenase/oxidase: 108333356.

Further reactions
- GMP => Guanosine. GMP + H2O <=> Guanosine + Orthophosphate (R01227, EC 3.1.3.5). Catalysed by 5'/3'-nucleotidase: 108320794, 108323318, 108331114, 108333090.
- ADP => AMP. ADP + H2O <=> AMP + Orthophosphate (R00122, EC 3.6.1.5). Catalysed by apyrase: 108335803; apyrase: 108327508, 108327837, 108328030, 108329048, 108345811.
- Adenine <=> AMP. AMP + Diphosphate <=> Adenine + 5-Phospho-alpha-D-ribose 1-diphosphate (R00190, EC 2.4.2.7). Catalysed by adenine phosphoribosyltransferase: 108331886, 108332120, 108334599, 108337648.
- Hypoxanthine => IMP. IMP + Diphosphate <=> Hypoxanthine + 5-Phospho-alpha-D-ribose 1-diphosphate (R01132, EC 2.4.2.8). Catalysed by hypoxanthine phosphoribosyltransferase: 108326096.
- GDP => GMP. GDP + H2O <=> GMP + Orthophosphate (R00328, EC 3.6.1.5). Catalysed by apyrase: 108335803; apyrase: 108327508, 108327837, 108328030, 108329048, 108345811.
- dGMP => Deoxyguanosine. dGMP + H2O <=> Deoxyguanosine + Orthophosphate (R01968, EC 3.1.3.5, 3.1.3.89). Catalysed by 5'/3'-nucleotidase: 108320794, 108323318, 108331114, 108333090; 5'-deoxynucleotidase: 108321554, 108335155, 108335965.
- Guanine => GMP. GMP + Diphosphate <=> Guanine + 5-Phospho-alpha-D-ribose 1-diphosphate (R01229, EC 2.4.2.8). Catalysed by hypoxanthine phosphoribosyltransferase: 108326096.
- dGMP <=> dGDP. ATP + dGMP <=> ADP + dGDP (R02090, EC 2.7.4.8). Catalysed by guanylate kinase: 108324113, 108329405, 108342779.
- CDP => CMP. CDP + H2O <=> CMP + Orthophosphate (R00514, EC 3.6.1.5). Catalysed by apyrase: 108335803; apyrase: 108327508, 108327837, 108328030, 108329048, 108345811.
- Uracil => UMP. UMP + Diphosphate <=> Uracil + 5-Phospho-alpha-D-ribose 1-diphosphate (R00966, EC 2.4.2.9). Catalysed by uracil phosphoribosyltransferase: 108347757.
- UMP => Uridine. UMP + H2O <=> Uridine + Orthophosphate (R00963, EC 3.1.3.5). Catalysed by 5'/3'-nucleotidase: 108320794, 108323318, 108331114, 108333090.
- Uridine => UMP. ATP + Uridine <=> ADP + UMP (R00964, EC 2.7.1.48). Catalysed by uridine kinase: 108321916, 108329748, 108332379, 108335883, 108336278, 108344434, 108346041.
- Uridine => UMP. GTP + Uridine <=> GDP + UMP (R00968, EC 2.7.1.48). Catalysed by uridine kinase: 108321916, 108329748, 108332379, 108335883, 108336278, 108344434, 108346041.
- Uridine => Uracil. Uridine + H2O <=> Uracil + D-Ribose (R01080, EC 3.2.2.3). Catalysed by uridine nucleosidase: 108327756, 108335733.
- CMP => Cytidine. CMP + H2O <=> Cytidine + Orthophosphate (R00511, EC 3.1.3.5, 3.1.3.91). Catalysed by 5'/3'-nucleotidase: 108320794, 108323318, 108331114, 108333090; 7-methylguanosine nucleotidase: 108341218.
- Cytidine => CMP. ATP + Cytidine <=> ADP + CMP (R00513, EC 2.7.1.48). Catalysed by uridine kinase: 108321916, 108329748, 108332379, 108335883, 108336278, 108344434, 108346041.
- CMP <=> CDP. ATP + CMP <=> ADP + CDP (R00512, EC 2.7.4.14). Catalysed by UMP-CMP kinase: 108340271, 108346253.
- Cytidine => CMP. GTP + Cytidine <=> GDP + CMP (R00517, EC 2.7.1.48). Catalysed by uridine kinase: 108321916, 108329748, 108332379, 108335883, 108336278, 108344434, 108346041.
- Cytidine => Uridine. Cytidine + H2O <=> Uridine + Ammonia (R01878, EC 3.5.4.5). Catalysed by cytidine deaminase: 108322925, 108326176, 108339229, 108344918.
- dCTP => dCMP. dCTP + H2O <=> dCMP + Diphosphate (R01668, EC 3.6.1.12). Catalysed by dCTP diphosphatase: 108319209, 108327961, 108340421.
- dCMP => dUMP. dCMP + H2O <=> dUMP + Ammonia (R01663, EC 3.5.4.12). Catalysed by dCMP deaminase: 108337917.
- dUMP => dUDP. ATP + dUMP <=> ADP + dUDP (R02098, EC 2.7.4.9). Catalysed by dTMP kinase: 108333161.
- dUMP => Deoxyuridine. dUMP + H2O <=> Deoxyuridine + Orthophosphate (R02102, EC 3.1.3.5, 3.1.3.89). Catalysed by 5'/3'-nucleotidase: 108320794, 108323318, 108331114, 108333090; 5'-deoxynucleotidase: 108321554, 108335155, 108335965.
- Deoxyuridine => dUMP. ATP + Deoxyuridine <=> ADP + dUMP (R02099, EC 2.7.1.21). Catalysed by thymidine kinase: 108319778, 108343391.
- dCMP => Deoxycytidine. dCMP + H2O <=> Deoxycytidine + Orthophosphate (R01664, EC 3.1.3.5, 3.1.3.89). Catalysed by 5'/3'-nucleotidase: 108320794, 108323318, 108331114, 108333090; 5'-deoxynucleotidase: 108321554, 108335155, 108335965.
- dCMP <=> dCDP. ATP + dCMP <=> ADP + dCDP (R01665, EC 2.7.4.14). Catalysed by UMP-CMP kinase: 108340271, 108346253.
- Deoxycytidine => Deoxyuridine. Deoxycytidine + H2O <=> Deoxyuridine + Ammonia (R02485, EC 3.5.4.5). Catalysed by cytidine deaminase: 108322925, 108326176, 108339229, 108344918.
- dTMP => Thymidine. dTMP + H2O <=> Thymidine + Orthophosphate (R01569, EC 3.1.3.5, 3.1.3.89). Catalysed by 5'/3'-nucleotidase: 108320794, 108323318, 108331114, 108333090; 5'-deoxynucleotidase: 108321554, 108335155, 108335965.
- Thymidine => dTMP. ATP + Thymidine <=> ADP + dTMP (R01567, EC 2.7.1.21). Catalysed by thymidine kinase: 108319778, 108343391.
- dTDP => dTMP. dTDP + H2O <=> dTMP + Orthophosphate (R02092, EC 3.6.1.5). Catalysed by apyrase: 108335803; apyrase: 108327508, 108327837, 108328030, 108329048, 108345811.
- dTTP => dTDP. dTTP + H2O <=> dTDP + Orthophosphate (R02095, EC 3.6.1.5). Catalysed by apyrase: 108335803; apyrase: 108327508, 108327837, 108328030, 108329048, 108345811.
- dTTP => dTMP. dTTP + H2O <=> dTMP + Diphosphate (R11323, EC 3.6.1.9). Catalysed by ectonucleotide pyrophosphatase/phosphodiesterase family member 1/3: 108322900, 108345865.
- Adenosine <=> AMP. ATP + Adenosine <=> ADP + AMP (R00185, EC 2.7.1.20). Catalysed by adenosine kinase: 108322401, 108326602.
- Xanthine => Xanthosine 5'-phosphate. Xanthosine 5'-phosphate + Diphosphate <=> Xanthine + 5-Phospho-alpha-D-ribose 1-diphosphate (R02142, EC 2.4.2.8). Catalysed by hypoxanthine phosphoribosyltransferase: 108326096.
- Xanthosine 5'-phosphate => Xanthosine. Xanthosine 5'-phosphate + H2O <=> Xanthosine + Orthophosphate (R02719, EC 3.1.3.5). Catalysed by 5'/3'-nucleotidase: 108320794, 108323318, 108331114, 108333090.
- ATP => ADP. ATP + H2O <=> ADP + Orthophosphate (R00086, EC 3.6.1.15, 3.6.1.5). Catalysed by apyrase: 108335803; nucleoside-triphosphatase: 108335421; apyrase: 108327508, 108327837, 108328030, 108329048, 108345811.
- ATP => AMP. ATP + H2O <=> AMP + Diphosphate (R00087, EC 3.6.1.9). Catalysed by ectonucleotide pyrophosphatase/phosphodiesterase family member 1/3: 108322900, 108345865.
- GTP => GDP. GTP + H2O <=> GDP + Orthophosphate (R00335, EC 3.6.1.5). Catalysed by apyrase: 108335803; apyrase: 108327508, 108327837, 108328030, 108329048, 108345811.
- GTP => GMP. GTP + H2O <=> GMP + Diphosphate (R00426, EC 3.6.1.9). Catalysed by ectonucleotide pyrophosphatase/phosphodiesterase family member 1/3: 108322900, 108345865.
- UTP => UDP. UTP + H2O <=> UDP + Orthophosphate (R00159, EC 3.6.1.5). Catalysed by apyrase: 108335803; apyrase: 108327508, 108327837, 108328030, 108329048, 108345811.
- UTP => UMP. UTP + H2O <=> UMP + Diphosphate (R00662, EC 3.6.1.9). Catalysed by ectonucleotide pyrophosphatase/phosphodiesterase family member 1/3: 108322900, 108345865.
- CTP => CMP. CTP + H2O <=> CMP + Diphosphate (R00515, EC 3.6.1.9). Catalysed by ectonucleotide pyrophosphatase/phosphodiesterase family member 1/3: 108322900, 108345865.
- CTP => CDP. CTP + H2O <=> CDP + Orthophosphate (R00569, EC 3.6.1.5). Catalysed by apyrase: 108335803; apyrase: 108327508, 108327837, 108328030, 108329048, 108345811.
- XTP => Xanthosine 5'-phosphate. XTP + H2O <=> Xanthosine 5'-phosphate + Diphosphate (R02720, EC 3.6.1.66). Catalysed by XTP/dITP diphosphohydrolase: 108326223.
- dIDP <=> dITP. ATP + dIDP <=> ADP + dITP (R03530, EC 2.7.4.6). Catalysed by nucleoside-diphosphate kinase: 108322936, 108322959, 108346214.
- dITP => 2'-Deoxyinosine 5'-phosphate. dITP + H2O <=> 2'-Deoxyinosine 5'-phosphate + Diphosphate (R03531, EC 3.6.1.66). Catalysed by XTP/dITP diphosphohydrolase: 108326223.
- 2'-Deoxyinosine 5'-phosphate => Deoxyinosine. 2'-Deoxyinosine 5'-phosphate + H2O <=> Deoxyinosine + Orthophosphate (R12958, EC 3.1.3.5, 3.1.3.89). Catalysed by 5'/3'-nucleotidase: 108320794, 108323318, 108331114, 108333090; 5'-deoxynucleotidase: 108321554, 108335155, 108335965.
- ITP => IDP. ITP + H2O <=> IDP + Orthophosphate (R00719, EC 3.6.1.5). Catalysed by apyrase: 108335803; apyrase: 108327508, 108327837, 108328030, 108329048, 108345811.
- IDP <=> ITP. ATP + IDP <=> ADP + ITP (R00722, EC 2.7.4.6). Catalysed by nucleoside-diphosphate kinase: 108322936, 108322959, 108346214.
- IDP => IMP. IDP + H2O <=> IMP + Orthophosphate (R00961, EC 3.6.1.5). Catalysed by apyrase: 108335803; apyrase: 108327508, 108327837, 108328030, 108329048, 108345811.
- dAMP <=> dADP. ATP + dAMP <=> ADP + dADP (R01547, EC 2.7.4.3). Catalysed by adenylate kinase: 108320218, 108323880, 108327754, 108327975, 108331653, 108339596; adenylate kinase: 108332476, 108333583.
- dAMP => Deoxyadenosine. dAMP + H2O <=> Deoxyadenosine + Orthophosphate (R02088, EC 3.1.3.5, 3.1.3.89). Catalysed by 5'/3'-nucleotidase: 108320794, 108323318, 108331114, 108333090; 5'-deoxynucleotidase: 108321554, 108335155, 108335965.

Modules complete in this genome
- Adenine ribonucleotide biosynthesis, IMP => ADP,ATP (M00049)
- Guanine ribonucleotide biosynthesis, IMP => GDP,GTP (M00050)
- Pyrimidine ribonucleotide biosynthesis, UMP => UDP/UTP,CDP/CTP (M00052)
- Deoxyribonucleotide biosynthesis, ADP/GDP/CDP/UDP => dATP/dGTP/dCTP/dUTP (M00053)
- Pyrimidine deoxyribonucleotide biosynthesis, UDP => dTTP (M00938)
